A KEGG organism pathway
Organism: Lacticaseibacillus rhamnosus LOCK900 (Prokaryotes > Bacteria > Bacilli > Lacticaseibacillus)
Genes are placed on KEGG's reference pathway by orthology. The organism may not use every step.

Interactions and regulation (reference wiring, genes placed by orthology)
  LOCK900_1226 [iscS]/LOCK900_1269 [iscS] activates LOCK900_1227 [thiI].

Genes
  LOCK900_1226: Cysteine desulfurase [K04487; EC 2.8.1.7]
  LOCK900_1269: Cysteine desulfurase [K04487; EC 2.8.1.7]
  LOCK900_1273: TRNA-specific 2-thiouridylase MnmA [K00566; EC 2.8.1.13]
  LOCK900_1227: Thiamine biosynthesis protein ThiI [K03151; EC 2.8.1.4]

Name of this pathway: Sulfur relay system - Lacticaseibacillus rhamnosus LOCK900
KEGG pathway lro04122
Class: Genetic Information Processing > Folding, sorting and degradation
